Pathway: One carbon pool by folate - Actinobacillus genomosp. 2
KEGG pathway agk00670
Organism: Actinobacillus genomosp. 2 (Prokaryotes > Bacteria > other Gammaproteobacteria > Actinobacillus)
Projected from a reference pathway through KEGG orthologs, so not all of it need apply to this organism.
Class: Metabolism > Metabolism of cofactors and vitamins

C1-unit interconversion, prokaryotes (module M00140, partly present)
1. Tetrahydrofolate <=> 5,10-Methylenetetrahydrofolate. 5,10-Methylenetetrahydrofolate + Glycine + H2O <=> Tetrahydrofolate + L-Serine (R00945, EC 2.1.2.1). Catalysed by glycine hydroxymethyltransferase: NYR60_01585.
2. 5,10-Methylenetetrahydrofolate <=> 5,10-Methenyltetrahydrofolate. 5,10-Methylenetetrahydrofolate + NADP+ <=> 5,10-Methenyltetrahydrofolate + NADPH (R01220, EC 1.5.1.5). Catalysed by methylenetetrahydrofolate dehydrogenase (NADP+) / methenyltetrahydrofolate cyclohydrolase: folD (NYR60_03365).
3. 5,10-Methenyltetrahydrofolate <=> 10-Formyltetrahydrofolate. 5,10-Methenyltetrahydrofolate + H2O <=> 10-Formyltetrahydrofolate + H+ (R01655, EC 3.5.4.9). Catalysed by methylenetetrahydrofolate dehydrogenase (NADP+) / methenyltetrahydrofolate cyclohydrolase: folD.
4. 10-Formyltetrahydrofolate <=> Tetrahydrofolate. Reaction R00943. No gene is listed for this step.

Further reactions
  L-Methionine => S-Adenosyl-L-methionine. Orthophosphate + Diphosphate + S-Adenosyl-L-methionine <=> ATP + L-Methionine + H2O (R00177, EC 2.5.1.6). Catalysed by S-adenosylmethionine synthetase: metK (NYR60_01455).
  5,10-Methylenetetrahydrofolate <=> Dihydrofolate. dUMP + 5,10-Methylenetetrahydrofolate <=> Dihydrofolate + dTMP (R02101, EC 2.1.1.45). Catalysed by thymidylate synthase: NYR60_04955.
  Dihydrofolate <=> Tetrahydrofolate. Tetrahydrofolate + NAD+ <=> Dihydrofolate + NADH + H+ (R00936, EC 1.5.1.3). Catalysed by dihydrofolate reductase: NYR60_02245.
  Dihydrofolate <=> Tetrahydrofolate. Tetrahydrofolate + NADP+ <=> Dihydrofolate + NADPH + H+ (R00939, EC 1.5.1.3). Catalysed by dihydrofolate reductase: NYR60_02245.
  Folinic acid => 5,10-Methenyltetrahydrofolate. ATP + Folinic acid + H+ <=> ADP + Orthophosphate + 5,10-Methenyltetrahydrofolate (R02301, EC 6.3.3.2). Catalysed by 5-formyltetrahydrofolate cyclo-ligase: NYR60_04990.
  10-Formyltetrahydrofolate <=> Tetrahydrofolate. 10-Formyltetrahydrofolate + 1-(5'-Phosphoribosyl)-5-amino-4-imidazolecarboxamide <=> Tetrahydrofolate + 1-(5'-Phosphoribosyl)-5-formamido-4-imidazolecarboxamide (R04560, EC 2.1.2.3). Catalysed by phosphoribosylaminoimidazolecarboxamide formyltransferase / IMP cyclohydrolase: purH (NYR60_03585).
  Folate => Tetrahydrofolate. Tetrahydrofolate + 2 NAD+ <=> Folate + 2 NADH + 2 H+ (R00937, EC 1.5.1.3). Catalysed by dihydrofolate reductase: NYR60_02245.
  Folate => Tetrahydrofolate. Tetrahydrofolate + 2 NADP+ <=> Folate + 2 NADPH + 2 H+ (R00940, EC 1.5.1.3). Catalysed by dihydrofolate reductase: NYR60_02245.
  Folate <=> Dihydrofolate. Dihydrofolate + NAD+ <=> Folate + NADH + H+ (R02235, EC 1.5.1.3). Catalysed by dihydrofolate reductase: NYR60_02245.
  Folate <=> Dihydrofolate. Dihydrofolate + NADP+ <=> Folate + NADPH + H+ (R02236, EC 1.5.1.3). Catalysed by dihydrofolate reductase: NYR60_02245.
